A KEGG organism pathway
Organism: Chlamydia psittaci C19/98 (Prokaryotes > Bacteria > Chlamydiota > Chlamydia)
Projected from a reference pathway through KEGG orthologs, so not all of it need apply to this organism.

## Reaction sequence 1
(1) Phosphoenolpyruvate + D-Erythrose 4-phosphate => 2-Dehydro-3-deoxy-D-arabino-heptonate 7-phosphate. Phosphoenolpyruvate + D-Erythrose 4-phosphate + H2O <=> 2-Dehydro-3-deoxy-D-arabino-heptonate 7-phosphate + Orthophosphate (R01826, EC 2.5.1.54). Catalysed by 3-deoxy-7-phosphoheptulonate synthase: aroF (CPS0C_0291).
(2) 2-Dehydro-3-deoxy-D-arabino-heptonate 7-phosphate => 3-Dehydroquinate. 2-Dehydro-3-deoxy-D-arabino-heptonate 7-phosphate <=> 3-Dehydroquinate + Orthophosphate (R03083, EC 4.2.3.4). Catalysed by 3-dehydroquinate synthase: aroB (CPS0C_0788).
(3) 3-Dehydroquinate => 3-Dehydroshikimate. 3-Dehydroquinate <=> 3-Dehydroshikimate + H2O (R03084, EC 4.2.1.10). Catalysed by 3-dehydroquinate dehydratase / shikimate dehydrogenase: aroE (CPS0C_0789).
(4) 3-Dehydroshikimate => Shikimate. Shikimate + NADP+ <=> 3-Dehydroshikimate + NADPH + H+ (R02413, EC 1.1.1.25). Catalysed by 3-dehydroquinate dehydratase / shikimate dehydrogenase: aroE.
(5) Shikimate => Shikimate 3-phosphate. ATP + Shikimate <=> ADP + Shikimate 3-phosphate (R02412, EC 2.7.1.71). Catalysed by shikimate kinase: CPS0C_0786.
(6) Shikimate 3-phosphate => 5-O-(1-Carboxyvinyl)-3-phosphoshikimate. Phosphoenolpyruvate + Shikimate 3-phosphate <=> Orthophosphate + 5-O-(1-Carboxyvinyl)-3-phosphoshikimate (R03460, EC 2.5.1.19). Catalysed by 3-phosphoshikimate 1-carboxyvinyltransferase: aroA (CPS0C_0785).
(7) 5-O-(1-Carboxyvinyl)-3-phosphoshikimate => Chorismate. 5-O-(1-Carboxyvinyl)-3-phosphoshikimate <=> Chorismate + Orthophosphate (R01714, EC 4.2.3.5). Catalysed by chorismate synthase: aroC (CPS0C_0787).

## Reaction sequence 2
(1) Glycerone phosphate <=> D-Glyceraldehyde 3-phosphate. D-Glyceraldehyde 3-phosphate <=> Glycerone phosphate (R01015, EC 5.3.1.1). Catalysed by triosephosphate isomerase (TIM): tpiA (CPS0C_0346).
(2) D-Glyceraldehyde 3-phosphate <=> 3-Phospho-D-glyceroyl phosphate. D-Glyceraldehyde 3-phosphate + Orthophosphate + NAD+ <=> 3-Phospho-D-glyceroyl phosphate + NADH + H+ (R01061, EC 1.2.1.12). Catalysed by glyceraldehyde 3-phosphate dehydrogenase (phosphorylating): gap (CPS0C_0131).
(3) 3-Phospho-D-glyceroyl phosphate <=> 3-Phospho-D-glycerate. ATP + 3-Phospho-D-glycerate <=> ADP + 3-Phospho-D-glyceroyl phosphate (R01512, EC 2.7.2.3). Catalysed by phosphoglycerate kinase: CPS0C_0074.
(4) 3-Phospho-D-glycerate <=> 2-Phospho-D-glycerate. 2-Phospho-D-glycerate <=> 3-Phospho-D-glycerate (R01518, EC 5.4.2.11). Catalysed by 2,3-bisphosphoglycerate-dependent phosphoglycerate mutase: CPS0C_0976.
(5) 2-Phospho-D-glycerate <=> Phosphoenolpyruvate. 2-Phospho-D-glycerate <=> Phosphoenolpyruvate + H2O (R00658, EC 4.2.1.11). Catalysed by enolase 1/2/3: eno (CPS0C_1038).
(6) Phosphoenolpyruvate => Pyruvate. ATP + Pyruvate <=> ADP + Phosphoenolpyruvate (R00200, EC 2.7.1.40). Catalysed by pyruvate kinase: pyk (CPS0C_0734).

## Reaction sequence 3
(1) D-Fructose 6-phosphate + D-Glyceraldehyde 3-phosphate <=> D-Erythrose 4-phosphate + D-Xylulose 5-phosphate (R01067, EC 2.2.1.1). Catalysed by transketolase: CPS0C_0940.
(2) D-Erythrose 4-phosphate + D-Fructose 6-phosphate <=> Sedoheptulose 7-phosphate + D-Glyceraldehyde 3-phosphate. Sedoheptulose 7-phosphate + D-Glyceraldehyde 3-phosphate <=> D-Erythrose 4-phosphate + D-Fructose 6-phosphate (R08575, EC 2.2.1.2). Catalysed by transaldolase: tal (CPS0C_0748).
(3) Sedoheptulose 7-phosphate + D-Glyceraldehyde 3-phosphate <=> D-Ribose 5-phosphate + D-Xylulose 5-phosphate (R01641, EC 2.2.1.1). Catalysed by transketolase: CPS0C_0940.
(4) D-Xylulose 5-phosphate <=> D-Ribulose 5-phosphate. D-Ribulose 5-phosphate <=> D-Xylulose 5-phosphate (R01529, EC 5.1.3.1). Catalysed by ribulose-phosphate 3-epimerase: rpe (CPS0C_0606).
(5) D-Ribulose 5-phosphate <=> D-Ribose 5-phosphate. D-Ribose 5-phosphate <=> D-Ribulose 5-phosphate (R01056, EC 5.3.1.6). Catalysed by ribose 5-phosphate isomerase A: rpiA (CPS0C_0691).

## Reaction sequence 4 (genes listed for only part of it)
(1) L-Aspartate => 4-Phospho-L-aspartate. ATP + L-Aspartate <=> ADP + 4-Phospho-L-aspartate (R00480, EC 2.7.2.4). Catalysed by aspartate kinase: CPS0C_0772.
(2) 4-Phospho-L-aspartate => L-Aspartate 4-semialdehyde. L-Aspartate 4-semialdehyde + Orthophosphate + NADP+ <=> 4-Phospho-L-aspartate + NADPH + H+ (R02291, EC 1.2.1.11). Catalysed by aspartate-semialdehyde dehydrogenase: asd (CPS0C_0773).
(3) L-Aspartate 4-semialdehyde => (2S,4S)-4-Hydroxy-2,3,4,5-tetrahydrodipicolinate. L-Aspartate 4-semialdehyde + Pyruvate <=> (2S,4S)-4-Hydroxy-2,3,4,5-tetrahydrodipicolinate + H2O (R10147, EC 4.3.3.7). Catalysed by 4-hydroxy-tetrahydrodipicolinate synthase: dapA (CPS0C_0771).
(4) (2S,4S)-4-Hydroxy-2,3,4,5-tetrahydrodipicolinate => 2,3,4,5-Tetrahydrodipicolinate. 2,3,4,5-Tetrahydrodipicolinate + NAD+ + H2O <=> (2S,4S)-4-Hydroxy-2,3,4,5-tetrahydrodipicolinate + NADH + H+ (R04198, EC 1.17.1.8). Catalysed by 4-hydroxy-tetrahydrodipicolinate reductase: CPS0C_0774. Alternatively: 2,3,4,5-Tetrahydrodipicolinate + NADP+ + H2O <=> (2S,4S)-4-Hydroxy-2,3,4,5-tetrahydrodipicolinate + NADPH + H+ (R04199, EC 1.17.1.8). Catalysed by 4-hydroxy-tetrahydrodipicolinate reductase: CPS0C_0774.
(5) 2,3,4,5-Tetrahydrodipicolinate => LL-2,6-Diaminoheptanedioate. LL-2,6-Diaminoheptanedioate + 2-Oxoglutarate <=> 2,3,4,5-Tetrahydrodipicolinate + L-Glutamate + H2O (R07613, EC 2.6.1.83). Catalysed by LL-diaminopimelate aminotransferase: CPS0C_0280.
(6) LL-2,6-Diaminoheptanedioate <=> meso-2,6-Diaminoheptanedioate (R02735, EC 5.1.1.7). Catalysed by diaminopimelate epimerase: dapF (CPS0C_0256).
(7) meso-2,6-Diaminoheptanedioate => L-Lysine. Reaction R00451. No gene is listed for this step.

## Further reactions
  D-Fructose 6-phosphate <=> D-Fructose 1,6-bisphosphate. ATP + D-Fructose 6-phosphate <=> ADP + D-Fructose 1,6-bisphosphate (R00756, EC 2.7.1.11). Catalysed by 6-phosphofructokinase 1: CPS0C_0660.
  D-Fructose 1,6-bisphosphate <=> D-Glyceraldehyde 3-phosphate. D-Fructose 1,6-bisphosphate <=> Glycerone phosphate + D-Glyceraldehyde 3-phosphate (R01068, EC 4.1.2.13). Catalysed by fructose-bisphosphate aldolase, class I: CPS0C_0550.
  Phenylpyruvate => L-Phenylalanine. L-Phenylalanine + 2-Oxoglutarate <=> Phenylpyruvate + L-Glutamate (R00694, EC 2.6.1.1). Catalysed by aspartate aminotransferase: CPS0C_0006.
  3-(4-Hydroxyphenyl)pyruvate => L-Tyrosine. L-Tyrosine + 2-Oxoglutarate <=> 3-(4-Hydroxyphenyl)pyruvate + L-Glutamate (R00734, EC 2.6.1.1). Catalysed by aspartate aminotransferase: CPS0C_0006.
  L-Aspartate <=> Oxaloacetate. L-Aspartate + 2-Oxoglutarate <=> Oxaloacetate + L-Glutamate (R00355, EC 2.6.1.1). Catalysed by aspartate aminotransferase: CPS0C_0006.
  Glycine <=> L-Serine. 5,10-Methylenetetrahydrofolate + Glycine + H2O <=> Tetrahydrofolate + L-Serine (R00945, EC 2.1.2.1). Catalysed by glycine hydroxymethyltransferase: CPS0C_0254.

Name of this pathway: Biosynthesis of amino acids - Chlamydia psittaci C19/98
KEGG pathway chc01230
Class: Pathway map

This map presents a modular architecture of the biosynthesis pathways of twenty amino acids, which may be viewed as consisting of the core part and its extensions. The core part is the KEGG module for conversion of three-carbon compounds from glyceraldehyde-3P to pyruvate, together with the pathways around serine and glycine. This KEGG module is the most conserved one in the KEGG MODULE database and is found in almost all the completely sequenced genomes. The extensions are the pathways containing the reaction modules RM001, RM033, RM032, and RM002 for biosynthesis of branched-chain amino acids (left) and basic amino acids (bottom), and the pathways for biosynthesis of histidine and aromatic amino acids (top right). It is interesting to note that the so-called essential amino acids that cannot be synthesized in human and other organisms generally appear in these extensions. Furthermore, the bottom extension of basic amino acids appears to be most divergent containing multiple pathways for lysine biosynthesis and multiple gene sets for arginine biosynthesis.

## Modules complete in this genome
  Shikimate pathway, phosphoenolpyruvate + erythrose-4P => chorismate (M00022)
  Glycolysis, core module involving three-carbon compounds (M00002)
  Pentose phosphate pathway, non-oxidative phase, fructose-6P => ribose-5P (M00007)
